AGORA2 Streptococcus agalactiae GB00888: Vitamin B6 metabolism
Organism: Streptococcus agalactiae GB00888
6 reactions and 5 genes.

- Glyceraldehyde 3-phosphate + L-glutamine + D-ribulose 5-phosphate(2-) -> L-glutamate + 3 Water + proton + hydrogenphosphate + Pyridoxal 5-phosphate in the cytosol. Pyridoxine biosynthesis glutamine amidotransferase (EC 2.4.2.-), no gene assigned.
- L-glutamate + 2-Oxo-3-hydroxy-4-phosphobutanoate <-> 2-Oxoglutarate + O-Phospho-4-hydroxy-L-threonine in the cytosol. O-Phospho-4-hydroxy-L-threonine:2-oxoglutarate aminotransferase (EC 2.6.1.52), encoded by 1154937.3.661.peg.
- Water + O-Phospho-4-hydroxy-L-threonine -> 4-Hydroxy-L-threonine + hydrogenphosphate in the cytosol. 4-Hydroxy-L-threonine synthase (EC 4.2.3.1), encoded by SAG0346_RS113115 or WP_001029137.1.
- ATP + Pyridoxamine -> ADP + proton + Pyridoxamine 5-phosphate in the cytosol. Pyridoxamine Kinase (EC 2.7.1.35), encoded by WP_001220326.1 or SAG0346_RS111020.
- ATP + Pyridoxal -> ADP + proton + Pyridoxal 5-phosphate in the cytosol. Pyridoxal Kinase (EC 2.7.1.35), encoded by WP_001220326.1 or SAG0346_RS111020.
- ATP + Pyridoxine -> ADP + proton + Pyridoxine 5-phosphate in the cytosol. Pyridoxine Kinase (EC 2.7.1.35), encoded by WP_001220326.1 or SAG0346_RS111020.